One subsystem of halo_metacycmodel_60 (Halo-GEM), a genome-scale metabolic model of an organism that the file does not name: 6 reactions and 8 genes.

1. hydroxypyruvate reductase;hydroxypyruvate oxidoreductase;hydroxypyruvate reductase Me, EC 1.1.1.81
   (R)-glycerate + NAD(P)+ <=> NADH-P-OR-NOP + hydroxypyruvate + H+  (system)
   Genes: g3899

2. serine hydroxymethyltransferase;5,10-methylenetetrahydrofolate:glycine hydroxymethyltransferase, EC 2.1.2.1
   L-serine + H4PteGlun <=> glycine + (-)CH2H4folate + H2O  (system)
   Genes: g0652 or g2359

3. glycerate 2-kinase, EC 2.7.1.165
   ATP + (R)-glycerate => 2-phospho-D-glycerate + ADP + H+  (system)
   Genes: g1238 or g3358

4. enolase;phosphoglycerate enolase;phosphopyruvate hydratase, EC 4.2.1.11
   2-phospho-D-glycerate <=> phosphoenolpyruvate + H2O  (system)
   Genes: g2690

5. phosphoenolpyruvate carboxylase, EC 4.1.1.31
   hydrogencarbonate + phosphoenolpyruvate => oxaloacetate + phosphate  (system)
   Genes: g0270

6. malate dehydrogenase;malate dehydrogenase (NAD-linked);malate dehydrogenase (NAD), EC 1.1.1.37
   (S)-malate + NAD+ <=> NADH + oxaloacetate + H+  (system)
   Genes: g0610

Subsystem: formaldehyde assimilation I (serine pathway)